# De Novo Triacylglycerol Biosynthesis TG(18:3(9Z,12Z,15Z)/20:1(11Z)/22:0) (SMP0067134, PW068144)

Organism: Mus musculus
Category: Metabolic

## Description
A triglyceride (TG, triacylglycerol, TAG, or triacylglyceride) is an ester derived from glycerol and three fatty acids. Triglycerides are the main constituents of body fat in humans and other animals, as well as vegetable fat. They are also present in the blood to enable the bidirectional transference of adipose fat and blood glucose from the liver, and are a major component of human skin oils (Wikipedia). De novo biosynthesis of triglycerides is also known as the phosphatidic acid pathway, and it is mainly associated with the liver and adipose tissue. All membrane-localized enzymes are coloured dark green in the image. First, dihydroxyacetone phosphate (or glycerone phosphate) from glycolysis is used by the cytosolic enzyme glycerol-3-phosphate dehydrogenase [NAD(+)] to synthesize sn-glycerol 3-phosphate. Second, the mitochondrial outer membrane enzyme glycerol-3-phosphate acyltransferase esterifies an acyl-group to the sn-1 position of sn-glycerol 3-phosphate to form 1-acyl-sn-glycerol 3-phosphate (lysophosphatidic acid or LPA). The next three steps are localized to the endoplasmic reticulum membrane. The enzyme 1-acyl-sn-glycerol-3-phosphate acyltransferase converts LPA into phosphatidic acid (1,2-diacyl-sn-glycerol 3-phosphate) by esterifying an acyl-group to the sn-2 position of the glycerol backbone. Next, magnesium-dependent phosphatidate phosphatase catalyzes the conversion of phosphatidic acid into diacylglycerol. Last, the enzyme diacylglycerol O-acyltransferase synthesizes triacylglycerol from diacylglycerol and a fatty acyl-CoA.

## Proteins
Diacylglycerol O-acyltransferase 1 (Dgat1, Q9Z2A7); Glycerol-3-phosphate acyltransferase 1, mitochondrial (Gpam, Q61586); Phosphatidate phosphatase LPIN1 (Lpin1, Q91ZP3); 1-acyl-sn-glycerol-3-phosphate acyltransferase beta (Agpat2, Q8K3K7); Glycerol-3-phosphate dehydrogenase [NAD(+)], cytoplasmic (Gpd1, P13707)

## Metabolites
Coenzyme A; DG(18:3(9Z,12Z,15Z)/20:1(11Z)/0:0); Dihydroxyacetone phosphate; Docosanoyl-CoA; Glycerol 3-phosphate; Gondoyl-CoA; Hydrogen Ion; LPA(18:3(9Z,12Z,15Z)/0:0); NAD; NADH; PA(18:3(9Z,12Z,15Z)/20:1(11Z)); Phosphate; TG(18:3(9Z,12Z,15Z)/20:1(11Z)/22:0); Water; alpha-Linolenoyl-CoA

## Reactions and transport
1. NADH + Dihydroxyacetone phosphate + Hydrogen Ion => NAD + Glycerol 3-phosphate; enzyme: Glycerol-3-phosphate dehydrogenase [NAD(+)], cytoplasmic (Gpd1)
2. alpha-Linolenoyl-CoA + Glycerol 3-phosphate => Coenzyme A + LPA(18:3(9Z,12Z,15Z)/0:0); enzyme: Glycerol-3-phosphate acyltransferase 1, mitochondrial (Gpam)
3. Transport: LPA(18:3(9Z,12Z,15Z)/0:0) [Mitochondrial Outer Membrane] => LPA(18:3(9Z,12Z,15Z)/0:0) [Endoplasmic Reticulum Membrane]
4. Gondoyl-CoA + LPA(18:3(9Z,12Z,15Z)/0:0) => Coenzyme A + PA(18:3(9Z,12Z,15Z)/20:1(11Z)); enzyme: 1-acyl-sn-glycerol-3-phosphate acyltransferase beta (Agpat2)
5. PA(18:3(9Z,12Z,15Z)/20:1(11Z)) + Water => DG(18:3(9Z,12Z,15Z)/20:1(11Z)/0:0) + Phosphate; enzyme: Phosphatidate phosphatase LPIN1 (Lpin1)
6. DG(18:3(9Z,12Z,15Z)/20:1(11Z)/0:0) + Docosanoyl-CoA => Coenzyme A + TG(18:3(9Z,12Z,15Z)/20:1(11Z)/22:0); enzyme: Diacylglycerol O-acyltransferase 1 (Dgat1)

## Linked pathways
Glycolysis via Dihydroxyacetone phosphate

## References
PMID 8944226